Inositol phosphate metabolism in Saccharomyces cerevisiae S288C (part 2 of 2)
Subsystem of The Consensus Genome-Scale Metabolic Model of Yeast (hongzhonglu/digital_cell_course), a genome-scale metabolic model of Saccharomyces cerevisiae S288C. It holds 168 reactions and 17 genes.

- 1-phosphatidyl-1D-myo-inositol 4,5-bisphosphate (1-18:0, 2-16:1) + H2O → 2 H+ + 1-phosphatidyl-1D-myo-inositol 4-phosphate (1-18:0, 2-16:1) + phosphate in the cell envelope. PI 4,5-P2 phosphatase (1-18:0, 2-16:1), cell envelope (EC 3.1.3.-, 3.1.3.36), encoded by INP51 or INP52 or INP53. PMID 22345606. model.S(600,1868) curated (PR #222)
- 1-phosphatidyl-1D-myo-inositol 4-phosphate (1-18:0, 2-16:1) + H2O → 2 H+ + 1-phosphatidyl-1D-myo-inositol (1-18:0, 2-16:1) + phosphate in the cell envelope. PI 4-P phosphatase (1-18:0, 2-16:1), cell envelope (EC 3.1.3.-, 3.1.3.36), encoded by INP52 or INP53. PMID 22345606. model.S(600,1820) curated (PR #222)
- H2O + 1-phosphatidyl-1D-myo-inositol 3,5-bisphosphate (1-18:1, 2-16:1) → 2 H+ + phosphate + 1-phosphatidyl-1D-myo-inositol 3-phosphate (1-18:1, 2-16:1) in the cell envelope. PI 3,5-P2 phosphatase (1-18:1, 2-16:1), cell envelope (EC 3.1.3.-, 3.1.3.36), encoded by INP52 or INP53. PMID 22345606. model.S(600,1853) curated (PR #222)
- H2O + 1-phosphatidyl-1D-myo-inositol 3-phosphate (1-18:1, 2-16:1) → 2 H+ + 1-phosphatidyl-1D-myo-inositol (1-18:1, 2-16:1) + phosphate in the cell envelope. PI 3-P phosphatase (1-18:1, 2-16:1), cell envelope (EC 3.1.3.-, 3.1.3.36), encoded by INP52 or INP53. PMID 22345606. model.S(600,1789) curated (PR #222)
- H+ + ATP + 1-phosphatidyl-1D-myo-inositol (1-18:1, 2-16:1) → ADP + 1-phosphatidyl-1D-myo-inositol 4-phosphate (1-18:1, 2-16:1) in the cell envelope. phosphatidylinositol 4-kinase (1-18:1, 2-16:1), cell envelope (EC 2.7.1.67), encoded by LSB6 or STT4. PMID 22345606. model.S(600,1507) curated (PR #222)
- H+ + ATP + 1-phosphatidyl-1D-myo-inositol 4-phosphate (1-18:1, 2-16:1) → ADP + 1-phosphatidyl-1D-myo-inositol 4,5-bisphosphate (1-18:1, 2-16:1) in the cell envelope. PI 4-P 5-kinase (1-18:1, 2-16:1), cell envelope (EC 2.7.1.68), encoded by MSS4. PMID 22345606. model.S(600,1555) curated (PR #222)
- 1-phosphatidyl-1D-myo-inositol 4,5-bisphosphate (1-18:1, 2-16:1) + H2O → 2 H+ + 1-phosphatidyl-1D-myo-inositol 4-phosphate (1-18:1, 2-16:1) + phosphate in the cell envelope. PI 4,5-P2 phosphatase (1-18:1, 2-16:1), cell envelope (EC 3.1.3.-, 3.1.3.36), encoded by INP51 or INP52 or INP53. PMID 22345606. model.S(600,1869) curated (PR #222)
- 1-phosphatidyl-1D-myo-inositol 4-phosphate (1-18:1, 2-16:1) + H2O → 2 H+ + 1-phosphatidyl-1D-myo-inositol (1-18:1, 2-16:1) + phosphate in the cell envelope. PI 4-P phosphatase (1-18:1, 2-16:1), cell envelope (EC 3.1.3.-, 3.1.3.36), encoded by INP52 or INP53. PMID 22345606. model.S(600,1821) curated (PR #222)
- H2O + 1-phosphatidyl-1D-myo-inositol 3,5-bisphosphate (1-16:0, 2-18:1) → 2 H+ + phosphate + 1-phosphatidyl-1D-myo-inositol 3-phosphate (1-16:0, 2-18:1) in the cell envelope. PI 3,5-P2 phosphatase (1-16:0, 2-18:1), cell envelope (EC 3.1.3.-, 3.1.3.36), encoded by INP52 or INP53. PMID 22345606. model.S(600,1854) curated (PR #222)
- H2O + 1-phosphatidyl-1D-myo-inositol 3-phosphate (1-16:0, 2-18:1) → 2 H+ + 1-phosphatidyl-1D-myo-inositol (1-16:0, 2-18:1) + phosphate in the cell envelope. PI 3-P phosphatase (1-16:0, 2-18:1), cell envelope (EC 3.1.3.-, 3.1.3.36), encoded by INP52 or INP53. PMID 22345606. model.S(600,1790) curated (PR #222)
- H+ + ATP + 1-phosphatidyl-1D-myo-inositol (1-16:0, 2-18:1) → ADP + 1-phosphatidyl-1D-myo-inositol 4-phosphate (1-16:0, 2-18:1) in the cell envelope. phosphatidylinositol 4-kinase (1-16:0, 2-18:1), cell envelope (EC 2.7.1.67), encoded by LSB6 or STT4. PMID 22345606. model.S(600,1508) curated (PR #222)
- H+ + ATP + 1-phosphatidyl-1D-myo-inositol 4-phosphate (1-16:0, 2-18:1) → ADP + 1-phosphatidyl-1D-myo-inositol 4,5-bisphosphate (1-16:0, 2-18:1) in the cell envelope. PI 4-P 5-kinase (1-16:0, 2-18:1), cell envelope (EC 2.7.1.68), encoded by MSS4. PMID 22345606. model.S(600,1556) curated (PR #222)
- 1-phosphatidyl-1D-myo-inositol 4,5-bisphosphate (1-16:0, 2-18:1) + H2O → 2 H+ + 1-phosphatidyl-1D-myo-inositol 4-phosphate (1-16:0, 2-18:1) + phosphate in the cell envelope. PI 4,5-P2 phosphatase (1-16:0, 2-18:1), cell envelope (EC 3.1.3.-, 3.1.3.36), encoded by INP51 or INP52 or INP53. PMID 22345606. model.S(600,1870) curated (PR #222)
- 1-phosphatidyl-1D-myo-inositol 4-phosphate (1-16:0, 2-18:1) + H2O → 2 H+ + 1-phosphatidyl-1D-myo-inositol (1-16:0, 2-18:1) + phosphate in the cell envelope. PI 4-P phosphatase (1-16:0, 2-18:1), cell envelope (EC 3.1.3.-, 3.1.3.36), encoded by INP52 or INP53. PMID 22345606. model.S(600,1822) curated (PR #222)
- H2O + 1-phosphatidyl-1D-myo-inositol 3,5-bisphosphate (1-16:1, 2-18:1) → 2 H+ + phosphate + 1-phosphatidyl-1D-myo-inositol 3-phosphate (1-16:1, 2-18:1) in the cell envelope. PI 3,5-P2 phosphatase (1-16:1, 2-18:1), cell envelope (EC 3.1.3.-, 3.1.3.36), encoded by INP52 or INP53. PMID 22345606. model.S(600,1855) curated (PR #222)
- H2O + 1-phosphatidyl-1D-myo-inositol 3-phosphate (1-16:1, 2-18:1) → 2 H+ + 1-phosphatidyl-1D-myo-inositol (1-16:1, 2-18:1) + phosphate in the cell envelope. PI 3-P phosphatase (1-16:1, 2-18:1), cell envelope (EC 3.1.3.-, 3.1.3.36), encoded by INP52 or INP53. PMID 22345606. model.S(600,1791) curated (PR #222)
- H+ + ATP + 1-phosphatidyl-1D-myo-inositol (1-16:1, 2-18:1) → ADP + 1-phosphatidyl-1D-myo-inositol 4-phosphate (1-16:1, 2-18:1) in the cell envelope. phosphatidylinositol 4-kinase (1-16:1, 2-18:1), cell envelope (EC 2.7.1.67), encoded by LSB6 or STT4. PMID 22345606. model.S(600,1509) curated (PR #222)
- H+ + ATP + 1-phosphatidyl-1D-myo-inositol 4-phosphate (1-16:1, 2-18:1) → ADP + 1-phosphatidyl-1D-myo-inositol 4,5-bisphosphate (1-16:1, 2-18:1) in the cell envelope. PI 4-P 5-kinase (1-16:1, 2-18:1), cell envelope (EC 2.7.1.68), encoded by MSS4. PMID 22345606. model.S(600,1557) curated (PR #222)
- 1-phosphatidyl-1D-myo-inositol 4,5-bisphosphate (1-16:1, 2-18:1) + H2O → 2 H+ + 1-phosphatidyl-1D-myo-inositol 4-phosphate (1-16:1, 2-18:1) + phosphate in the cell envelope. PI 4,5-P2 phosphatase (1-16:1, 2-18:1), cell envelope (EC 3.1.3.-, 3.1.3.36), encoded by INP51 or INP52 or INP53. PMID 22345606. model.S(600,1871) curated (PR #222)
- 1-phosphatidyl-1D-myo-inositol 4-phosphate (1-16:1, 2-18:1) + H2O → 2 H+ + 1-phosphatidyl-1D-myo-inositol (1-16:1, 2-18:1) + phosphate in the cell envelope. PI 4-P phosphatase (1-16:1, 2-18:1), cell envelope (EC 3.1.3.-, 3.1.3.36), encoded by INP52 or INP53. PMID 22345606. model.S(600,1823) curated (PR #222)
- H2O + 1-phosphatidyl-1D-myo-inositol 3,5-bisphosphate (1-18:0, 2-18:1) → 2 H+ + phosphate + 1-phosphatidyl-1D-myo-inositol 3-phosphate (1-18:0, 2-18:1) in the cell envelope. PI 3,5-P2 phosphatase (1-18:0, 2-18:1), cell envelope (EC 3.1.3.-, 3.1.3.36), encoded by INP52 or INP53. PMID 22345606. model.S(600,1856) curated (PR #222)
- H2O + 1-phosphatidyl-1D-myo-inositol 3-phosphate (1-18:0, 2-18:1) → 2 H+ + 1-phosphatidyl-1D-myo-inositol (1-18:0, 2-18:1) + phosphate in the cell envelope. PI 3-P phosphatase (1-18:0, 2-18:1), cell envelope (EC 3.1.3.-, 3.1.3.36), encoded by INP52 or INP53. PMID 22345606. model.S(600,1792) curated (PR #222)
- H+ + ATP + 1-phosphatidyl-1D-myo-inositol (1-18:0, 2-18:1) → ADP + 1-phosphatidyl-1D-myo-inositol 4-phosphate (1-18:0, 2-18:1) in the cell envelope. phosphatidylinositol 4-kinase (1-18:0, 2-18:1), cell envelope (EC 2.7.1.67), encoded by LSB6 or STT4. PMID 22345606. model.S(600,1510) curated (PR #222)
- H+ + ATP + 1-phosphatidyl-1D-myo-inositol 4-phosphate (1-18:0, 2-18:1) → ADP + 1-phosphatidyl-1D-myo-inositol 4,5-bisphosphate (1-18:0, 2-18:1) in the cell envelope. PI 4-P 5-kinase (1-18:0, 2-18:1), cell envelope (EC 2.7.1.68), encoded by MSS4. PMID 22345606. model.S(600,1558) curated (PR #222)
- 1-phosphatidyl-1D-myo-inositol 4,5-bisphosphate (1-18:0, 2-18:1) + H2O → 2 H+ + 1-phosphatidyl-1D-myo-inositol 4-phosphate (1-18:0, 2-18:1) + phosphate in the cell envelope. PI 4,5-P2 phosphatase (1-18:0, 2-18:1), cell envelope (EC 3.1.3.-, 3.1.3.36), encoded by INP51 or INP52 or INP53. PMID 22345606. model.S(600,1872) curated (PR #222)
- 1-phosphatidyl-1D-myo-inositol 4-phosphate (1-18:0, 2-18:1) + H2O → 2 H+ + 1-phosphatidyl-1D-myo-inositol (1-18:0, 2-18:1) + phosphate in the cell envelope. PI 4-P phosphatase (1-18:0, 2-18:1), cell envelope (EC 3.1.3.-, 3.1.3.36), encoded by INP52 or INP53. PMID 22345606. model.S(600,1824) curated (PR #222)
- H2O + 1-phosphatidyl-1D-myo-inositol 3,5-bisphosphate (1-18:1, 2-18:1) → 2 H+ + phosphate + 1-phosphatidyl-1D-myo-inositol 3-phosphate (1-18:1, 2-18:1) in the cell envelope. PI 3,5-P2 phosphatase (1-18:1, 2-18:1), cell envelope (EC 3.1.3.-, 3.1.3.36), encoded by INP52 or INP53. PMID 22345606. model.S(600,1857) curated (PR #222)
- H2O + 1-phosphatidyl-1D-myo-inositol 3-phosphate (1-18:1, 2-18:1) → 2 H+ + 1-phosphatidyl-1D-myo-inositol (1-18:1, 2-18:1) + phosphate in the cell envelope. PI 3-P phosphatase (1-18:1, 2-18:1), cell envelope (EC 3.1.3.-, 3.1.3.36), encoded by INP52 or INP53. PMID 22345606. model.S(600,1793) curated (PR #222)
- H+ + ATP + 1-phosphatidyl-1D-myo-inositol (1-18:1, 2-18:1) → ADP + 1-phosphatidyl-1D-myo-inositol 4-phosphate (1-18:1, 2-18:1) in the cell envelope. phosphatidylinositol 4-kinase (1-18:1, 2-18:1), cell envelope (EC 2.7.1.67), encoded by LSB6 or STT4. PMID 22345606. model.S(600,1511) curated (PR #222)
- H+ + ATP + 1-phosphatidyl-1D-myo-inositol 4-phosphate (1-18:1, 2-18:1) → ADP + 1-phosphatidyl-1D-myo-inositol 4,5-bisphosphate (1-18:1, 2-18:1) in the cell envelope. PI 4-P 5-kinase (1-18:1, 2-18:1), cell envelope (EC 2.7.1.68), encoded by MSS4. PMID 22345606. model.S(600,1559) curated (PR #222)
- 1-phosphatidyl-1D-myo-inositol 4,5-bisphosphate (1-18:1, 2-18:1) + H2O → 2 H+ + 1-phosphatidyl-1D-myo-inositol 4-phosphate (1-18:1, 2-18:1) + phosphate in the cell envelope. PI 4,5-P2 phosphatase (1-18:1, 2-18:1), cell envelope (EC 3.1.3.-, 3.1.3.36), encoded by INP51 or INP52 or INP53. PMID 22345606. model.S(600,1873) curated (PR #222)
- 1-phosphatidyl-1D-myo-inositol 4-phosphate (1-18:1, 2-18:1) + H2O → 2 H+ + 1-phosphatidyl-1D-myo-inositol (1-18:1, 2-18:1) + phosphate in the cell envelope. PI 4-P phosphatase (1-18:1, 2-18:1), cell envelope (EC 3.1.3.-, 3.1.3.36), encoded by INP52 or INP53. PMID 22345606. model.S(600,1825) curated (PR #222)
- H2O + 1-phosphatidyl-1D-myo-inositol 3,5-bisphosphate (1-16:0, 2-16:1) → 2 H+ + phosphate + 1-phosphatidyl-1D-myo-inositol 3-phosphate (1-16:0, 2-16:1) in the cytoplasm. PI 3,5-P2 phosphatase (1-16:0, 2-16:1), cytoplasm (EC 3.1.3.-, 3.1.3.36), encoded by INP52 or INP53. PMID 22345606. model.S(601,1858) curated (PR #222)
- H2O + 1-phosphatidyl-1D-myo-inositol 3-phosphate (1-16:0, 2-16:1) → 2 H+ + phosphate + 1-phosphatidyl-1D-myo-inositol (1-16:0, 2-16:1) in the cytoplasm. PI 3-P phosphatase (1-16:0, 2-16:1), cytoplasm (EC 3.1.3.-, 3.1.3.36, 3.1.3.64), encoded by YMR1 or INP52 or INP53. PMID 22345606. model.S(601,1794) curated (PR #222)
- H2O + 1-phosphatidyl-1D-myo-inositol 3,5-bisphosphate (1-16:1, 2-16:1) → 2 H+ + phosphate + 1-phosphatidyl-1D-myo-inositol 3-phosphate (1-16:1, 2-16:1) in the cytoplasm. PI 3,5-P2 phosphatase (1-16:1, 2-16:1), cytoplasm (EC 3.1.3.-, 3.1.3.36), encoded by INP52 or INP53. PMID 22345606. model.S(601,1859) curated (PR #222)
- H2O + 1-phosphatidyl-1D-myo-inositol 3-phosphate (1-16:1, 2-16:1) → 2 H+ + phosphate + 1-phosphatidyl-1D-myo-inositol (1-16:1, 2-16:1) in the cytoplasm. PI 3-P phosphatase (1-16:1, 2-16:1), cytoplasm (EC 3.1.3.-, 3.1.3.36, 3.1.3.64), encoded by YMR1 or INP52 or INP53. PMID 22345606. model.S(601,1795) curated (PR #222)
- H2O + 1-phosphatidyl-1D-myo-inositol 3,5-bisphosphate (1-18:0, 2-16:1) → 2 H+ + phosphate + 1-phosphatidyl-1D-myo-inositol 3-phosphate (1-18:0, 2-16:1) in the cytoplasm. PI 3,5-P2 phosphatase (1-18:0, 2-16:1), cytoplasm (EC 3.1.3.-, 3.1.3.36), encoded by INP52 or INP53. PMID 22345606. model.S(601,1860) curated (PR #222)
- H2O + 1-phosphatidyl-1D-myo-inositol 3-phosphate (1-18:0, 2-16:1) → 2 H+ + phosphate + 1-phosphatidyl-1D-myo-inositol (1-18:0, 2-16:1) in the cytoplasm. PI 3-P phosphatase (1-18:0, 2-16:1), cytoplasm (EC 3.1.3.-, 3.1.3.36, 3.1.3.64), encoded by YMR1 or INP52 or INP53. PMID 22345606. model.S(601,1796) curated (PR #222)
- H2O + 1-phosphatidyl-1D-myo-inositol 3,5-bisphosphate (1-18:1, 2-16:1) → 2 H+ + phosphate + 1-phosphatidyl-1D-myo-inositol 3-phosphate (1-18:1, 2-16:1) in the cytoplasm. PI 3,5-P2 phosphatase (1-18:1, 2-16:1), cytoplasm (EC 3.1.3.-, 3.1.3.36), encoded by INP52 or INP53. PMID 22345606. model.S(601,1861) curated (PR #222)
- H2O + 1-phosphatidyl-1D-myo-inositol 3-phosphate (1-18:1, 2-16:1) → 2 H+ + phosphate + 1-phosphatidyl-1D-myo-inositol (1-18:1, 2-16:1) in the cytoplasm. PI 3-P phosphatase (1-18:1, 2-16:1), cytoplasm (EC 3.1.3.-, 3.1.3.36, 3.1.3.64), encoded by YMR1 or INP52 or INP53. PMID 22345606. model.S(601,1797) curated (PR #222)
- H2O + 1-phosphatidyl-1D-myo-inositol 3,5-bisphosphate (1-16:0, 2-18:1) → 2 H+ + phosphate + 1-phosphatidyl-1D-myo-inositol 3-phosphate (1-16:0, 2-18:1) in the cytoplasm. PI 3,5-P2 phosphatase (1-16:0, 2-18:1), cytoplasm (EC 3.1.3.-, 3.1.3.36), encoded by INP52 or INP53. PMID 22345606. model.S(601,1862) curated (PR #222)
- H2O + 1-phosphatidyl-1D-myo-inositol 3-phosphate (1-16:0, 2-18:1) → 2 H+ + phosphate + 1-phosphatidyl-1D-myo-inositol (1-16:0, 2-18:1) in the cytoplasm. PI 3-P phosphatase (1-16:0, 2-18:1), cytoplasm (EC 3.1.3.-, 3.1.3.36, 3.1.3.64), encoded by YMR1 or INP52 or INP53. PMID 22345606. model.S(601,1798) curated (PR #222)
- H2O + 1-phosphatidyl-1D-myo-inositol 3,5-bisphosphate (1-16:1, 2-18:1) → 2 H+ + phosphate + 1-phosphatidyl-1D-myo-inositol 3-phosphate (1-16:1, 2-18:1) in the cytoplasm. PI 3,5-P2 phosphatase (1-16:1, 2-18:1), cytoplasm (EC 3.1.3.-, 3.1.3.36), encoded by INP52 or INP53. PMID 22345606. model.S(601,1863) curated (PR #222)
- H2O + 1-phosphatidyl-1D-myo-inositol 3-phosphate (1-16:1, 2-18:1) → 2 H+ + phosphate + 1-phosphatidyl-1D-myo-inositol (1-16:1, 2-18:1) in the cytoplasm. PI 3-P phosphatase (1-16:1, 2-18:1), cytoplasm (EC 3.1.3.-, 3.1.3.36, 3.1.3.64), encoded by YMR1 or INP52 or INP53. PMID 22345606. model.S(601,1799) curated (PR #222)
- H2O + 1-phosphatidyl-1D-myo-inositol 3,5-bisphosphate (1-18:0, 2-18:1) → 2 H+ + phosphate + 1-phosphatidyl-1D-myo-inositol 3-phosphate (1-18:0, 2-18:1) in the cytoplasm. PI 3,5-P2 phosphatase (1-18:0, 2-18:1), cytoplasm (EC 3.1.3.-, 3.1.3.36), encoded by INP52 or INP53. PMID 22345606. model.S(601,1864) curated (PR #222)
- H2O + 1-phosphatidyl-1D-myo-inositol 3-phosphate (1-18:0, 2-18:1) → 2 H+ + phosphate + 1-phosphatidyl-1D-myo-inositol (1-18:0, 2-18:1) in the cytoplasm. PI 3-P phosphatase (1-18:0, 2-18:1), cytoplasm (EC 3.1.3.-, 3.1.3.36, 3.1.3.64), encoded by YMR1 or INP52 or INP53. PMID 22345606. model.S(601,1800) curated (PR #222)
- H2O + 1-phosphatidyl-1D-myo-inositol 3,5-bisphosphate (1-18:1, 2-18:1) → 2 H+ + phosphate + 1-phosphatidyl-1D-myo-inositol 3-phosphate (1-18:1, 2-18:1) in the cytoplasm. PI 3,5-P2 phosphatase (1-18:1, 2-18:1), cytoplasm (EC 3.1.3.-, 3.1.3.36), encoded by INP52 or INP53. PMID 22345606. model.S(601,1865) curated (PR #222)
- H2O + 1-phosphatidyl-1D-myo-inositol 3-phosphate (1-18:1, 2-18:1) → 2 H+ + phosphate + 1-phosphatidyl-1D-myo-inositol (1-18:1, 2-18:1) in the cytoplasm. PI 3-P phosphatase (1-18:1, 2-18:1), cytoplasm (EC 3.1.3.-, 3.1.3.36, 3.1.3.64), encoded by YMR1 or INP52 or INP53. PMID 22345606. model.S(601,1801) curated (PR #222)
- H2O + 1-phosphatidyl-1D-myo-inositol 4,5-bisphosphate (1-16:0, 2-16:1) → 2 H+ + phosphate + 1-phosphatidyl-1D-myo-inositol 4-phosphate (1-16:0, 2-16:1) in the cytoplasm. PI 4,5-P2 phosphatase (1-16:0, 2-16:1), cytoplasm (EC 3.1.3.-, 3.1.3.36), encoded by INP51 or INP52 or INP53. PMID 22345606. model.S(601,1874) curated (PR #222)
- H2O + 1-phosphatidyl-1D-myo-inositol 4-phosphate (1-16:0, 2-16:1) → 2 H+ + phosphate + 1-phosphatidyl-1D-myo-inositol (1-16:0, 2-16:1) in the cytoplasm. PI 4-P phosphatase (1-16:0, 2-16:1), cytoplasm (EC 3.1.3.-, 3.1.3.36), encoded by INP52 or INP53. PMID 22345606. model.S(601,1826) curated (PR #222)
- H2O + 1-phosphatidyl-1D-myo-inositol 4,5-bisphosphate (1-16:1, 2-16:1) → 2 H+ + phosphate + 1-phosphatidyl-1D-myo-inositol 4-phosphate (1-16:1, 2-16:1) in the cytoplasm. PI 4,5-P2 phosphatase (1-16:1, 2-16:1), cytoplasm (EC 3.1.3.-, 3.1.3.36), encoded by INP51 or INP52 or INP53. PMID 22345606. model.S(601,1875) curated (PR #222)
- H2O + 1-phosphatidyl-1D-myo-inositol 4-phosphate (1-16:1, 2-16:1) → 2 H+ + phosphate + 1-phosphatidyl-1D-myo-inositol (1-16:1, 2-16:1) in the cytoplasm. PI 4-P phosphatase (1-16:1, 2-16:1), cytoplasm (EC 3.1.3.-, 3.1.3.36), encoded by INP52 or INP53. PMID 22345606. model.S(601,1827) curated (PR #222)
- H2O + 1-phosphatidyl-1D-myo-inositol 4,5-bisphosphate (1-18:0, 2-16:1) → 2 H+ + phosphate + 1-phosphatidyl-1D-myo-inositol 4-phosphate (1-18:0, 2-16:1) in the cytoplasm. PI 4,5-P2 phosphatase (1-18:0, 2-16:1), cytoplasm (EC 3.1.3.-, 3.1.3.36), encoded by INP51 or INP52 or INP53. PMID 22345606. model.S(601,1876) curated (PR #222)
- H2O + 1-phosphatidyl-1D-myo-inositol 4-phosphate (1-18:0, 2-16:1) → 2 H+ + phosphate + 1-phosphatidyl-1D-myo-inositol (1-18:0, 2-16:1) in the cytoplasm. PI 4-P phosphatase (1-18:0, 2-16:1), cytoplasm (EC 3.1.3.-, 3.1.3.36), encoded by INP52 or INP53. PMID 22345606. model.S(601,1828) curated (PR #222)
- H2O + 1-phosphatidyl-1D-myo-inositol 4,5-bisphosphate (1-18:1, 2-16:1) → 2 H+ + phosphate + 1-phosphatidyl-1D-myo-inositol 4-phosphate (1-18:1, 2-16:1) in the cytoplasm. PI 4,5-P2 phosphatase (1-18:1, 2-16:1), cytoplasm (EC 3.1.3.-, 3.1.3.36), encoded by INP51 or INP52 or INP53. PMID 22345606. model.S(601,1877) curated (PR #222)
- H2O + 1-phosphatidyl-1D-myo-inositol 4-phosphate (1-18:1, 2-16:1) → 2 H+ + phosphate + 1-phosphatidyl-1D-myo-inositol (1-18:1, 2-16:1) in the cytoplasm. PI 4-P phosphatase (1-18:1, 2-16:1), cytoplasm (EC 3.1.3.-, 3.1.3.36), encoded by INP52 or INP53. PMID 22345606. model.S(601,1829) curated (PR #222)
- H2O + 1-phosphatidyl-1D-myo-inositol 4,5-bisphosphate (1-16:0, 2-18:1) → 2 H+ + phosphate + 1-phosphatidyl-1D-myo-inositol 4-phosphate (1-16:0, 2-18:1) in the cytoplasm. PI 4,5-P2 phosphatase (1-16:0, 2-18:1), cytoplasm (EC 3.1.3.-, 3.1.3.36), encoded by INP51 or INP52 or INP53. PMID 22345606. model.S(601,1878) curated (PR #222)
- H2O + 1-phosphatidyl-1D-myo-inositol 4-phosphate (1-16:0, 2-18:1) → 2 H+ + phosphate + 1-phosphatidyl-1D-myo-inositol (1-16:0, 2-18:1) in the cytoplasm. PI 4-P phosphatase (1-16:0, 2-18:1), cytoplasm (EC 3.1.3.-, 3.1.3.36), encoded by INP52 or INP53. PMID 22345606. model.S(601,1830) curated (PR #222)
- H2O + 1-phosphatidyl-1D-myo-inositol 4,5-bisphosphate (1-16:1, 2-18:1) → 2 H+ + phosphate + 1-phosphatidyl-1D-myo-inositol 4-phosphate (1-16:1, 2-18:1) in the cytoplasm. PI 4,5-P2 phosphatase (1-16:1, 2-18:1), cytoplasm (EC 3.1.3.-, 3.1.3.36), encoded by INP51 or INP52 or INP53. PMID 22345606. model.S(601,1879) curated (PR #222)
- H2O + 1-phosphatidyl-1D-myo-inositol 4-phosphate (1-16:1, 2-18:1) → 2 H+ + phosphate + 1-phosphatidyl-1D-myo-inositol (1-16:1, 2-18:1) in the cytoplasm. PI 4-P phosphatase (1-16:1, 2-18:1), cytoplasm (EC 3.1.3.-, 3.1.3.36), encoded by INP52 or INP53. PMID 22345606. model.S(601,1831) curated (PR #222)
- H2O + 1-phosphatidyl-1D-myo-inositol 4,5-bisphosphate (1-18:0, 2-18:1) → 2 H+ + phosphate + 1-phosphatidyl-1D-myo-inositol 4-phosphate (1-18:0, 2-18:1) in the cytoplasm. PI 4,5-P2 phosphatase (1-18:0, 2-18:1), cytoplasm (EC 3.1.3.-, 3.1.3.36), encoded by INP51 or INP52 or INP53. PMID 22345606. model.S(601,1880) curated (PR #222)
- H2O + 1-phosphatidyl-1D-myo-inositol 4-phosphate (1-18:0, 2-18:1) → 2 H+ + phosphate + 1-phosphatidyl-1D-myo-inositol (1-18:0, 2-18:1) in the cytoplasm. PI 4-P phosphatase (1-18:0, 2-18:1), cytoplasm (EC 3.1.3.-, 3.1.3.36), encoded by INP52 or INP53. PMID 22345606. model.S(601,1832) curated (PR #222)
- H2O + 1-phosphatidyl-1D-myo-inositol 4,5-bisphosphate (1-18:1, 2-18:1) → 2 H+ + phosphate + 1-phosphatidyl-1D-myo-inositol 4-phosphate (1-18:1, 2-18:1) in the cytoplasm. PI 4,5-P2 phosphatase (1-18:1, 2-18:1), cytoplasm (EC 3.1.3.-, 3.1.3.36), encoded by INP51 or INP52 or INP53. PMID 22345606. model.S(601,1881) curated (PR #222)
- H2O + 1-phosphatidyl-1D-myo-inositol 4-phosphate (1-18:1, 2-18:1) → 2 H+ + phosphate + 1-phosphatidyl-1D-myo-inositol (1-18:1, 2-18:1) in the cytoplasm. PI 4-P phosphatase (1-18:1, 2-18:1), cytoplasm (EC 3.1.3.-, 3.1.3.36), encoded by INP52 or INP53. PMID 22345606. model.S(601,1833) curated (PR #222)
- H2O + 1-phosphatidyl-1D-myo-inositol 4,5-bisphosphate (1-16:0, 2-16:1) → 2 H+ + phosphate + 1-phosphatidyl-1D-myo-inositol 4-phosphate (1-16:0, 2-16:1) in the endoplasmic reticulum membrane. PI 4,5-P2 phosphatase (1-16:0, 2-16:1), ER membrane (EC 3.1.3.36), encoded by INP54. PMID 22345606. model.S(1281,1882) curated (PR #222)
- H2O + 1-phosphatidyl-1D-myo-inositol 4-phosphate (1-16:0, 2-16:1) → 2 H+ + phosphate + 1-phosphatidyl-1D-myo-inositol (1-16:0, 2-16:1) in the endoplasmic reticulum membrane. PI 4-P phosphatase (1-16:0, 2-16:1), ER membrane (EC 3.1.3.-), encoded by SAC1. PMID 22345606. model.S(1281,1834) curated (PR #222)
- H2O + 1-phosphatidyl-1D-myo-inositol 4,5-bisphosphate (1-16:1, 2-16:1) → 2 H+ + phosphate + 1-phosphatidyl-1D-myo-inositol 4-phosphate (1-16:1, 2-16:1) in the endoplasmic reticulum membrane. PI 4,5-P2 phosphatase (1-16:1, 2-16:1), ER membrane (EC 3.1.3.36), encoded by INP54. PMID 22345606. model.S(1281,1883) curated (PR #222)
- H2O + 1-phosphatidyl-1D-myo-inositol 4-phosphate (1-16:1, 2-16:1) → 2 H+ + phosphate + 1-phosphatidyl-1D-myo-inositol (1-16:1, 2-16:1) in the endoplasmic reticulum membrane. PI 4-P phosphatase (1-16:1, 2-16:1), ER membrane (EC 3.1.3.-), encoded by SAC1. PMID 22345606. model.S(1281,1835) curated (PR #222)
- H2O + 1-phosphatidyl-1D-myo-inositol 4,5-bisphosphate (1-18:0, 2-16:1) → 2 H+ + phosphate + 1-phosphatidyl-1D-myo-inositol 4-phosphate (1-18:0, 2-16:1) in the endoplasmic reticulum membrane. PI 4,5-P2 phosphatase (1-18:0, 2-16:1), ER membrane (EC 3.1.3.36), encoded by INP54. PMID 22345606. model.S(1281,1884) curated (PR #222)
- H2O + 1-phosphatidyl-1D-myo-inositol 4-phosphate (1-18:0, 2-16:1) → 2 H+ + phosphate + 1-phosphatidyl-1D-myo-inositol (1-18:0, 2-16:1) in the endoplasmic reticulum membrane. PI 4-P phosphatase (1-18:0, 2-16:1), ER membrane (EC 3.1.3.-), encoded by SAC1. PMID 22345606. model.S(1281,1836) curated (PR #222)
- H2O + 1-phosphatidyl-1D-myo-inositol 4,5-bisphosphate (1-18:1, 2-16:1) → 2 H+ + phosphate + 1-phosphatidyl-1D-myo-inositol 4-phosphate (1-18:1, 2-16:1) in the endoplasmic reticulum membrane. PI 4,5-P2 phosphatase (1-18:1, 2-16:1), ER membrane (EC 3.1.3.36), encoded by INP54. PMID 22345606. model.S(1281,1885) curated (PR #222)
- H2O + 1-phosphatidyl-1D-myo-inositol 4-phosphate (1-18:1, 2-16:1) → 2 H+ + phosphate + 1-phosphatidyl-1D-myo-inositol (1-18:1, 2-16:1) in the endoplasmic reticulum membrane. PI 4-P phosphatase (1-18:1, 2-16:1), ER membrane (EC 3.1.3.-), encoded by SAC1. PMID 22345606. model.S(1281,1837) curated (PR #222)
- H2O + 1-phosphatidyl-1D-myo-inositol 4,5-bisphosphate (1-16:0, 2-18:1) → 2 H+ + phosphate + 1-phosphatidyl-1D-myo-inositol 4-phosphate (1-16:0, 2-18:1) in the endoplasmic reticulum membrane. PI 4,5-P2 phosphatase (1-16:0, 2-18:1), ER membrane (EC 3.1.3.36), encoded by INP54. PMID 22345606. model.S(1281,1886) curated (PR #222)
- H2O + 1-phosphatidyl-1D-myo-inositol 4-phosphate (1-16:0, 2-18:1) → 2 H+ + phosphate + 1-phosphatidyl-1D-myo-inositol (1-16:0, 2-18:1) in the endoplasmic reticulum membrane. PI 4-P phosphatase (1-16:0, 2-18:1), ER membrane (EC 3.1.3.-), encoded by SAC1. PMID 22345606. model.S(1281,1838) curated (PR #222)
- H2O + 1-phosphatidyl-1D-myo-inositol 4,5-bisphosphate (1-16:1, 2-18:1) → 2 H+ + phosphate + 1-phosphatidyl-1D-myo-inositol 4-phosphate (1-16:1, 2-18:1) in the endoplasmic reticulum membrane. PI 4,5-P2 phosphatase (1-16:1, 2-18:1), ER membrane (EC 3.1.3.36), encoded by INP54. PMID 22345606. model.S(1281,1887) curated (PR #222)
- H2O + 1-phosphatidyl-1D-myo-inositol 4-phosphate (1-16:1, 2-18:1) → 2 H+ + phosphate + 1-phosphatidyl-1D-myo-inositol (1-16:1, 2-18:1) in the endoplasmic reticulum membrane. PI 4-P phosphatase (1-16:1, 2-18:1), ER membrane (EC 3.1.3.-), encoded by SAC1. PMID 22345606. model.S(1281,1839) curated (PR #222)
- H2O + 1-phosphatidyl-1D-myo-inositol 4,5-bisphosphate (1-18:0, 2-18:1) → 2 H+ + phosphate + 1-phosphatidyl-1D-myo-inositol 4-phosphate (1-18:0, 2-18:1) in the endoplasmic reticulum membrane. PI 4,5-P2 phosphatase (1-18:0, 2-18:1), ER membrane (EC 3.1.3.36), encoded by INP54. PMID 22345606. model.S(1281,1888) curated (PR #222)
- H2O + 1-phosphatidyl-1D-myo-inositol 4-phosphate (1-18:0, 2-18:1) → 2 H+ + phosphate + 1-phosphatidyl-1D-myo-inositol (1-18:0, 2-18:1) in the endoplasmic reticulum membrane. PI 4-P phosphatase (1-18:0, 2-18:1), ER membrane (EC 3.1.3.-), encoded by SAC1. PMID 22345606. model.S(1281,1840) curated (PR #222)
- H2O + 1-phosphatidyl-1D-myo-inositol 4,5-bisphosphate (1-18:1, 2-18:1) → 2 H+ + phosphate + 1-phosphatidyl-1D-myo-inositol 4-phosphate (1-18:1, 2-18:1) in the endoplasmic reticulum membrane. PI 4,5-P2 phosphatase (1-18:1, 2-18:1), ER membrane (EC 3.1.3.36), encoded by INP54. PMID 22345606. model.S(1281,1889) curated (PR #222)
- H2O + 1-phosphatidyl-1D-myo-inositol 4-phosphate (1-18:1, 2-18:1) → 2 H+ + phosphate + 1-phosphatidyl-1D-myo-inositol (1-18:1, 2-18:1) in the endoplasmic reticulum membrane. PI 4-P phosphatase (1-18:1, 2-18:1), ER membrane (EC 3.1.3.-), encoded by SAC1. PMID 22345606. model.S(1281,1841) curated (PR #222)